Pathway: Pentose and glucuronate interconversions - Mannheimia haemolytica D171
KEGG pathway mham00040
Organism: Mannheimia haemolytica D171 (Prokaryotes > Bacteria > other Gammaproteobacteria > Mannheimia)
Derived from the reference map by orthology, which does not show that the pathway is active here.
Class: Metabolism > Carbohydrate metabolism

## Reactions
* D-Xylulose <=> D-Xylulose 5-phosphate. ATP + D-Xylulose <=> ADP + D-Xylulose 5-phosphate (R01639, EC 2.7.1.17). Catalysed by xylulokinase: J450_07565.
* D-Glucose 1-phosphate => UDP-glucose. UTP + D-Glucose 1-phosphate <=> Diphosphate + UDP-glucose (R00289, EC 2.7.7.9). Catalysed by UTP--glucose-1-phosphate uridylyltransferase: J450_01360.
* D-Glucuronate <=> D-Fructuronate (R01482, EC 5.3.1.12). Catalysed by glucuronate isomerase: J450_06650.
* D-Mannonate <=> 2-Dehydro-3-deoxy-D-gluconate. D-Mannonate <=> 2-Dehydro-3-deoxy-D-gluconate + H2O (R05606, EC 4.2.1.8). Catalysed by mannonate dehydratase: J450_06620.
* D-Galacturonate <=> D-Tagaturonate (R01983, EC 5.3.1.12). Catalysed by glucuronate isomerase: J450_06650.
* 3-Dehydro-L-gulonate <=> (4R,5S)-4,5,6-Trihydroxy-2,3-dioxohexanoate. 3-Dehydro-L-gulonate + NAD+ <=> (4R,5S)-4,5,6-Trihydroxy-2,3-dioxohexanoate + NADH + H+ (R02637, EC 1.1.1.130). Catalysed by 3-dehydro-L-gulonate 2-dehydrogenase: J450_07145.
* 3-Dehydro-L-gulonate <=> (4R,5S)-4,5,6-Trihydroxy-2,3-dioxohexanoate. 3-Dehydro-L-gulonate + NADP+ <=> (4R,5S)-4,5,6-Trihydroxy-2,3-dioxohexanoate + NADPH + H+ (R02639, EC 1.1.1.130). Catalysed by 3-dehydro-L-gulonate 2-dehydrogenase: J450_07145.
* 3-Dehydro-L-gulonate => 3-Dehydro-L-gulonate 6-phosphate. 3-Dehydro-L-gulonate + ATP <=> 3-Dehydro-L-gulonate 6-phosphate + ADP (R07127, EC 2.7.1.53). Catalysed by L-xylulokinase: J450_07095.
* 3-Dehydro-L-gulonate 6-phosphate => L-Xylulose 5-phosphate. 3-Dehydro-L-gulonate 6-phosphate + H+ <=> L-Xylulose 5-phosphate + CO2 (R07125, EC 4.1.1.85). Catalysed by 3-dehydro-L-gulonate-6-phosphate decarboxylase: ulaD (J450_06300).
* L-Xylulose <=> L-Xylulose 5-phosphate. ATP + L-Xylulose <=> ADP + L-Xylulose 5-phosphate (R01901, EC 2.7.1.53). Catalysed by L-xylulokinase: J450_07095.
* D-Xylose <=> D-Xylulose (R01432, EC 5.3.1.5). Catalysed by xylose isomerase: J450_07560.
* D-Ribulose 5-phosphate <=> D-Xylulose 5-phosphate (R01529, EC 5.1.3.1). Catalysed by ribulose-phosphate 3-epimerase: J450_05580.
* D-Arabinose <=> D-Ribulose (R01577, EC 5.3.1.3). Catalysed by L-fucose/D-arabinose isomerase: fucI (J450_07360).
* D-Ribulose => D-Ribulose 1-phosphate. ATP + D-Ribulose <=> ADP + D-Ribulose 1-phosphate (R12695, EC 2.7.1.51). Catalysed by L-fuculokinase: J450_07355.
* D-Ribulose 1-phosphate <=> Glycerone phosphate + Glycolaldehyde (R12696, EC 4.1.2.17). Catalysed by L-fuculose-phosphate aldolase: J450_07345.
* L-Arabinose <=> L-Ribulose (R01761, EC 5.3.1.4). Catalysed by L-arabinose isomerase: J450_07150.
* L-Ribulose 5-phosphate <=> L-Xylulose 5-phosphate (R03244, EC 5.1.3.22). Catalysed by L-ribulose-5-phosphate 3-epimerase: J450_06280.
* L-Ribulose 5-phosphate <=> D-Xylulose 5-phosphate (R05850, EC 5.1.3.4). Catalysed by L-ribulose-5-phosphate 4-epimerase: sgbE (J450_06275).
